One subsystem of Bacillota_E_sp_3 (MetabioinfomicsLab/Sanguineti_2025_code), a genome-scale metabolic model of an organism or community that the file does not name: 4 reactions and 1 gene.

1. L-arogenate:2-oxoglutarate aminotransferase, EC 2.6.1.57
   Oxaloacetate + Pretyrosine <-> L-Aspartate + Prephenate  (cytosol)

2. L-Phenylalanine:2-oxoglutarate aminotransferase, EC 2.6.1.1
   2-Oxoglutarate + L-Phenylalanine <-> L-Glutamate + Phenylpyruvate  (cytosol)
   Genes: mca_mca_bin_173119_contig_78321_2739_1567

3. L-Tyrosine:2-oxoglutarate aminotransferase, EC 2.6.1.1
   2-Oxoglutarate + L-Tyrosine <-> L-Glutamate + p-hydroxyphenylpyruvate  (cytosol)
   Genes: mca_mca_bin_173119_contig_78321_2739_1567

4. 2-keto-4-methylthiobutyrate transamination, EC 2.6.1.57
   L-Glutamate + 4-methylthio 2-oxobutyrate <-> L-Methionine + 2-Oxoglutarate  (cytosol)

Subsystem: seed.pwy298